Lactobacillus rhamnosus strain Lrh5 (Tjmoutinho/Lactobacillus): Primary bile acid biosynthesis
Organism: Lacticaseibacillus rhamnosus
6 reactions and 2 genes.
The model file names no subsystems; reactions are grouped by the subsystem or pathway that their identifiers have in BiGG, VMH, KEGG or MetaCyc, so a group may be only a fragment of its pathway.

- H2O + Taurochenodeoxycholate ⇌ Taurine + Chenodiol in the cytosol. chenodeoxycholoyltaurine amidohydrolase (EC 3.5.1.24, 3.5.1.74), encoded by 47715_._154_._peg_._1516.
- H2O + Taurocholate ⇌ Taurine + Cholate in the cytosol. Taurocholate amidohydrolase (EC 3.5.1.24), encoded by 47715_._154_._peg_._1516.
- H2O + Glycocholate ⇌ Glycine + Cholate in the cytosol. Glycocholate amidohydrolase (EC 3.5.1.24), encoded by 47715_._154_._peg_._1516.
- H2O + Glycochenodeoxycholate ⇌ Glycine + Chenodiol in the cytosol. Glycochenodeoxycholate amidohydrolase (EC 3.5.1.24), encoded by 47715_._154_._peg_._1516.
- Propionyl-CoA + Choloyl-CoA ⇌ CoA + 3alpha,7alpha,12alpha-Trihydroxy-5beta-24-oxocholestanoyl-CoA in the cytosol. 3alpha,7alpha,12alpha-trihydroxy-5beta-cholanoyl-CoA:propanoyl-CoA C-acyltransferase (EC 2.3.1.176), encoded by 47715_._154_._peg_._125.
- Propionyl-CoA + Chenodeoxycholoyl-CoA ⇌ CoA + 3alpha,7alpha-Dihydroxy-5beta-24-oxocholestanoyl-CoA in the cytosol. Propanoyl-CoA:acetyl-CoA C-acyltransferase (EC 2.3.1.176), encoded by 47715_._154_._peg_._125.